nitratereductionII(assimilatory) in an organism or community that the file does not name
Subsystem of PlantCoreMetabolism v2.0.0 (sshameer/DielLeafModeling), a genome-scale metabolic model of an organism or community that the file does not name. It holds 5 reactions.

1. FERREDOXIN--NITRITE-REDUCTASE-RXN:Ferredoxin--nitrite reductase (FERREDOXIN_NITRITE_REDUCTASE_RXN_p), EC 1.7.7.1
   6 Reduced_ferredoxins + Nitrite + 8 H+ → NH3 + 6 Oxidized_ferredoxins + 2 H2O  (plastid)

2. NITRATE-REDUCTASE-NADH-RXN:NIL (NITRATE_REDUCTASE_NADH_RXN_c), EC 1.7.1.1
   NADH + H+ + Nitrate → Nitrite + H2O + NAD  (cytoplasm)

3. GLUTAMINESYN-RXN:Glutamate--ammonia ligase (GLUTAMINESYN_RXN_c), EC 6.3.1.2
   0.35 aATP + L-Glutamate + NH3 + 0.65 ATP → L-Glutamine + 0.3 aPi + 0.55 H+ + 0.7 Pi + 0.5 ADP + 0.5 aADP  (cytoplasm)

4. GLUTAMINESYN-RXN:Glutamate--ammonia ligase (GLUTAMINESYN_RXN_m), EC 6.3.1.2
   0.1 aATP + L-Glutamate + 0.9 ATP + NH3 → 0.9 H+ + 0.2 aADP + 0.8 ADP + L-Glutamine + Pi  (mitochondrion)

5. GLUTAMINESYN-RXN:Glutamate--ammonia ligase (GLUTAMINESYN_RXN_p), EC 6.3.1.2
   NH3 + 0.1 aATP + L-Glutamate + 0.9 ATP → L-Glutamine + 0.2 aADP + 0.8 ADP + 0.9 H+ + Pi  (plastid)